Brevibacterium_linens_Metacyc (JunGeng/Microbiota-D3): allantoin degradation to ureidoglycolate II (ammonia producing)
Organism: Brevibacterium linens
3 reactions and 3 genes.

reaction | equation | compartment | EC | gene rule | PMID
allantoinase | (S)-(+)-allantoin + H2O -> allantoate + H+ | system | 3.5.2.5 | WP_062861131.1 | -
allantoate amidohydrolase | allantoate + 2 H+ + H2O -> ammonium + CO2 + (S)-ureidoglycine | system | 3.5.3.9 | WP_062239675.1 | -
(S)-ureidoglycine aminohydrolase | (S)-ureidoglycine + H2O -> ammonium + (S)-ureidoglycolate | system | 3.5.3.26 | WP_039207887.1 | -

Genes: WP_062861131.1, WP_062239675.1, WP_039207887.1